allWorkspace (diCenzo-GC/Tn-Core): Porphyrin and chlorophyll metabolism
Organism: an organism or community that the file does not name
24 reactions and 22 genes.
The model file names no subsystems; reactions are grouped by the subsystem or pathway that their identifiers have in BiGG, VMH, KEGG or MetaCyc, so a group may be only a fragment of its pathway.

1. precorrin-6Y:NADP+ oxidoreductase, EC 1.3.1.54
   NADP + Precorrin 6B <-> H+ + NADPH + Precorrin 6A  (cytosol)
   Genes: smc03189
   Note: PROTEIN_ASSOCIATION:cobK;KEGG_RID:R05150;PROTEIN_CLASS:1.3.1.54

2. Precorrin 5 <=> Precorrin 6X, EC 2.1.1.152
   H2O + S-Adenosyl-L-methionine + Precorrin 5 <-> 2 H+ + Acetate + Precorrin 6A + S-Adenosyl-homocysteine  (cytosol)
   Genes: smc03194
   Note: PROTEIN_ASSOCIATION:cobF;KEGG_RID:R05219;PROTEIN_CLASS:2.1.1.152

3. S-Adenosyl-L-methionine:precorrin-4 C20-methyltransferase, EC 2.1.1.130
   H+ + Precorrin 2 + S-Adenosyl-L-methionine <-> Precorrin 3A + S-Adenosyl-homocysteine  (cytosol)
   Genes: smc03191
   Note: PROTEIN_ASSOCIATION:cobI;KEGG_RID:R03948;PROTEIN_CLASS:2.1.1.130

4. S-Adenosyl-L-methionine:1-precorrin-6Y C5,15-methyltransferase, EC 2.1.1.132
   Precorrin 6B + 2 S-Adenosyl-L-methionine <-> 2 H+ + CO2 + 2 S-Adenosyl-homocysteine + Precorrin 8  (cytosol)
   Genes: smc03188 or smc03188
   Note: PROTEIN_ASSOCIATION:(cobL or cobL);KEGG_RID:R05149;PROTEIN_CLASS:2.1.1.132

5. S-adenosyl-L-methionine:precorrin-4 C11 methyltransferase, EC 2.1.1.133
   S-Adenosyl-L-methionine + Precorrin 4 <-> H+ + S-Adenosyl-homocysteine + Precorrin 5  (cytosol)
   Genes: smc03187
   Note: PROTEIN_ASSOCIATION:cobM;KEGG_RID:R05181;PROTEIN_CLASS:2.1.1.133

6. S-Adenosyl-L-methionine:uroporphyrin-III C-methyltransferase, EC 2.1.1.107
   2 S-Adenosyl-L-methionine + UroporphyrinogenIII <-> 2 H+ + 2 S-Adenosyl-homocysteine + Precorrin 2  (cytosol)
   Genes: smc04284
   Note: PROTEIN_ASSOCIATION:(cysG or smb20987 or cobA);KEGG_RID:R03194;PROTEIN_CLASS:2.1.1.107

7. S-Adenosyl-L-methionine:precorrin-3B C17-methyltransferase, EC 2.1.1.131
   Precorrin 3B + S-Adenosyl-L-methionine <-> 2 H+ + S-Adenosyl-homocysteine + Precorrin 4  (cytosol)
   Genes: smc03190
   Note: PROTEIN_ASSOCIATION:(cobE or cobJ);KEGG_RID:R05180;PROTEIN_CLASS:2.1.1.131

8. Precorrin 8X 11,12-methylmutase, EC 5.4.1.2, 5.4.99.61
   H+ + Precorrin 8 <-> Hydrogenobyrinate  (cytosol)
   Genes: smc03192
   Note: PROTEIN_ASSOCIATION:cobH;KEGG_RID:R05177;PROTEIN_CLASS:5.4.1.2

9. Nicotinate-nucleotide:dimethylbenzimidazole, EC 2.4.2.21
   Dimethylbenzimidazole + Nicotinate ribonucleotide <-> H+ + Niacin + alpha-Ribazole 5'-phosphate  (cytosol)
   Genes: smc04214
   Note: PROTEIN_ASSOCIATION:cobT;KEGG_RID:R04148;PROTEIN_CLASS:2.4.2.21

10. alpha-ribazole 5-phosphate phosphatase, EC 3.1.3.73
   H2O + alpha-Ribazole 5'-phosphate -> H+ + Phosphate + alpha-Ribazole  (cytosol)
   Genes: unknown gene
   Note: PROTEIN_ASSOCIATION:Unknown;KEGG_RID:R04594;PROTEIN_CLASS:3.1.3.73

11. Adenosylcobalamin 5'-phosphate synthase, EC 2.7.8.26
   Adenosylcobinamide-GDP + alpha-Ribazole <-> GMP + Calomide  (cytosol)
   Genes: smc04215
   Note: PROTEIN_ASSOCIATION:cobS;KEGG_RID:R05223;PROTEIN_CLASS:2.7.8.26

12. 5-Aminolevulinate hydro-lyase(adding 5-aminolevulinate and, EC 4.2.1.24
   2 5-Aminolevulinate -> H+ + 2 H2O + Porphobilinogen  (cytosol)
   Genes: smc01766
   Note: PROTEIN_ASSOCIATION:hemB;KEGG_RID:R00036;PROTEIN_CLASS:4.2.1.24

13. Porphobilinogen ammonia-lyase (polymerizing), EC 2.5.1.61, 4.3.1.8
   H2O + 4 Porphobilinogen -> 4 NH3 + Hydroxymethylbilane  (cytosol)
   Genes: smc03231
   Note: PROTEIN_ASSOCIATION:hemC;KEGG_RID:R00084;PROTEIN_CLASS:4.3.1.8

14. Hydroxymethylbilane hydro-lyase(cyclizing), EC 4.2.1.75
   Hydroxymethylbilane <-> H2O + UroporphyrinogenIII  (cytosol)
   Genes: smc03232
   Note: PROTEIN_ASSOCIATION:hemD;KEGG_RID:R03165;PROTEIN_CLASS:4.2.1.75

15. rxn04413, EC 2.7.1.156
   Adenosyl cobinamide + GTP <-> H+ + GDP + Adenosyl cobinamide phosphate  (cytosol)
   Genes: smc04305
   Note: PROTEIN_ASSOCIATION:cobU;KEGG_RID:R06558;PROTEIN_CLASS:2.7.1.156

16. adenosylcobyric acid:(R)-1-aminopropan-2-yl phosphate ligase, EC 6.3.1.10
   ATP + Adenosylcobyric acid + (R)-1-Aminopropan-2-yl phosphate <-> 2 H+ + ADP + Phosphate + Adenosyl cobinamide phosphate  (cytosol)
   Genes: smc04279
   Note: PROTEIN_ASSOCIATION:cobD;KEGG_RID:R06529;PROTEIN_CLASS:6.3.1.10

17. Adenosyl cobinamide phosphate guanyltransferase, EC 2.7.7.62
   H+ + GTP + Adenosyl cobinamide phosphate <-> PPi + Adenosylcobinamide-GDP  (cytosol)
   Genes: smc04305
   Note: PROTEIN_ASSOCIATION:cobU;KEGG_RID:R05222;PROTEIN_CLASS:2.7.7.62

18. Adenosyl cobinamide kinase, EC 2.7.1.156
   ATP + Adenosyl cobinamide <-> H+ + ADP + Adenosyl cobinamide phosphate  (cytosol)
   Genes: smc04305
   Note: PROTEIN_ASSOCIATION:cobU;KEGG_RID:R05221;PROTEIN_CLASS:2.7.1.156

19. cobaltochelatase, EC 6.6.1.2
   ATP + H2O + Hydrogenobyrinate diamide + Co2+ <-> 2 H+ + ADP + Phosphate + Cob(II)yrinate diamide  (cytosol)
   Genes: smc00701 or smc00700
   Note: PROTEIN_ASSOCIATION:(cobT or cobS);KEGG_RID:R05227

20. cob(II)yrinic acid-a,c-diamide:FMN oxidoreductase, EC 1.16.8.1
   2 Cob(II)yrinate diamide + FMNH2 <-> 2 H+ + FMN + 2 Cob(I)yrinate diamide  (cytosol)
   Genes: smc00166
   Note: PROTEIN_ASSOCIATION:smc00166;KEGG_RID:R05218;PROTEIN_CLASS:1.16.8.1

21. ATP:cob(I)yrinic acid-a,c-diamide Cobeta-adenosyltransferase, EC 2.5.1.17
   ATP + Cob(I)yrinate diamide <-> Triphosphate + Adenosyl cobyrinate diamide  (cytosol)
   Genes: smc04302
   Note: PROTEIN_ASSOCIATION:(cobO or smc00731);KEGG_RID:R05220;PROTEIN_CLASS:2.5.1.17

22. adenosylcobyric acid synthase (glutamine-hydrolysing), EC 6.3.5.10
   4 ATP + 4 H2O + 4 L-Glutamine + Adenosyl cobyrinate diamide <-> 4 H+ + 4 ADP + 4 Phosphate + Adenosylcobyric acid + 4 L-Glutamate  (cytosol)
   Genes: smc04309
   Note: PROTEIN_ASSOCIATION:cobQ;KEGG_RID:R05225;PROTEIN_CLASS:6.3.5.10

23. L-threonine-O-3-phosphate carboxy-lyase, EC 4.1.1.81
   H+ + L-Threonine phosphate -> CO2 + (R)-1-Aminopropan-2-yl phosphate  (cytosol)
   Genes: smc04281
   Note: PROTEIN_ASSOCIATION:cobC;KEGG_RID:R06530;PROTEIN_CLASS:4.1.1.81

24. L-Glutamyl-tRNA(Glu) synthetase, EC 6.1.1.17, 6.1.1.24
   H+ + ATP + L-Glutamine + tRNA-Glu -> PPi + AMP + L-Glutamyl-tRNA-Glu  (cytosol)
   Genes: smc03172
   Note: PROTEIN_ASSOCIATION:gltX;PROTEIN_CLASS:6.1.1.17